One subsystem of 1720294.6 (emmamglass/ProbioticsAndWomensHealth), a genome-scale metabolic model of Eisenbergiella massiliensis: 5 reactions and 1 gene.
The model file names no subsystems; reactions are grouped by the subsystem or pathway that their identifiers have in BiGG, VMH, KEGG or MetaCyc, so a group may be only a fragment of its pathway.
Identifiers like pfk:PFAS1_22855 are KEGG genes, often of other species, which seem to stand in for this genome's matching genes.

1. 4-fluorobenzoate,NADH:oxygen oxidoreductase (1,2-hydroxylating), EC 1.14.12.10
   4-Fluorobenzoate + NADH + O2 + H+ ⇌ 4-Fluorocyclohexadiene-cis,cis-1,2-diol-1-carboxylate + NAD  (cytosol)
   Genes: pfk:PFAS1_22855

2. 2-fluorobenzoate,NADH:oxygen oxidoreductase (1,2-hydroxylating), EC 1.14.12.10
   2-Fluorobenzoate + NADH + O2 + H+ ⇌ 2-Fluorocyclohexadiene-cis,cis-1,2-diol-1-carboxylate + NAD  (cytosol)
   Genes: pfk:PFAS1_22855

3. 3-fluorobenzoate,NADH:oxygen oxidoreductase (1,2-hydroxylating), EC 1.14.12.10
   3-Fluorobenzoate + NADH + O2 + H+ ⇌ 3-Fluorocyclohexadiene-cis,cis-1,2-diol-1-carboxylate + NAD  (cytosol)
   Genes: pfk:PFAS1_22855

4. 2-fluorobenzoate,NADH:oxygen oxidoreductase (1,2-hydroxylating), EC 1.14.12.10
   NADH + O2 + H+ + 2-Fluorobenzoate ⇌ 6-Fluorocyclohexadiene-cis,cis-1,2-diol-1-carboxylate + NAD  (cytosol)
   Genes: pfk:PFAS1_22855

5. 3-fluorobenzoate,NADH:oxygen oxidoreductase (1,2-hydroxylating), EC 1.14.12.10
   NADH + O2 + H+ + 3-Fluorobenzoate ⇌ 5-Fluorocyclohexadiene-cis,cis-1,2-diol-1-carboxylate + NAD  (cytosol)
   Genes: pfk:PFAS1_22855

Subsystem: Fluorobenzoate degradation